Path2Models BMID000000140896: Butirosin and neomycin biosynthesis
Organism: Streptococcus pneumoniae serotype A19 (strain TCH8431)
2 reactions and 2 genes.
The model assigns no subsystems; reactions are grouped by the KEGG pathway of their KEGG reaction, so a group may be only a fragment of its pathway. Arrows are two-way because the pipeline did not curate directions.

1. ATP:D-glucose 6-phosphotransferase (MNXR2720_i), EC 2.7.1.1, 2.7.1.2
   H(+) + beta-D-glucose 6-phosphate(2-) + ADP <=> ATP + D-glucopyranose  (intracellular)
   Genes: HMPREF0837_10960
   KEGG R00299

2. FMNH2:NADP+ oxidoreductase (MNXR55424_i), EC 1.5.1.-, 1.5.1.29, 1.5.1.38, 1.5.1.39
   2 H(+) + flavin mononucleotide + NADPH <=> FMNH2 + NADP(+)  (intracellular)
   Genes: MetaCyc_GH2H_1906_MONOMER
   KEGG R05706